Cardiolipin Biosynthesis CL(i-13:0/14:0/20:0/21:0) (SMP0310543, PW316200)

Organism: Mus musculus
Category: Metabolite Pathway / Metabolic
Propagated by homology from PW233148

Summary
Cardiolipin (CL) is an important component of the inner mitochondrial membrane where it constitutes about 20% of the total lipid composition. It is essential for the optimal function of numerous enzymes that are involved in mitochondrial energy metabolism (Wikipedia). Cardiolipin biosynthesis occurs mainly in the mitochondria, but there also exists an alternative synthesis route for CDP-diacylglycerol that takes place in the endoplasmic reticulum. This second route may supplement this pathway. All membrane-localized enzymes are coloured dark green in the image. First, dihydroxyacetone phosphate (or glycerone phosphate) from glycolysis is used by the cytosolic enzyme glycerol-3-phosphate dehydrogenase [NAD(+)] to synthesize sn-glycerol 3-phosphate. Second, the mitochondrial outer membrane enzyme glycerol-3-phosphate acyltransferase esterifies an acyl-group to the sn-1 position of sn-glycerol 3-phosphate to form 1-acyl-sn-glycerol 3-phosphate (lysophosphatidic acid or LPA). Third, the enzyme 1-acyl-sn-glycerol-3-phosphate acyltransferase converts LPA into phosphatidic acid (PA or 1,2-diacyl-sn-glycerol 3-phosphate) by esterifying an acyl-group to the sn-2 position of the glycerol backbone. PA is then transferred to the inner mitochondrial membrane to continue cardiolipin synthesis. Fourth, magnesium-dependent phosphatidate cytidylyltransferase catalyzes the conversion of PA into CDP-diacylglycerol. Fifth, CDP-diacylglycerol--glycerol-3-phosphate 3-phosphatidyltransferase synthesizes phosphatidylglycerophosphate (PGP). Sixth, phosphatidylglycerophosphatase and protein-tyrosine phosphatase dephosphorylates PGP to form phosphatidylglycerol (PG). Last, cardiolipin synthase catalyzes the synthesis of cardiolipin by transferring a phosphatidyl group from a second CDP-diacylglycerol to PG. It requires a divalent metal cation cofactor.

Proteins
Glycerol-3-phosphate dehydrogenase [NAD(+)], cytoplasmic (Gpd1, P13707); Glycerol-3-phosphate dehydrogenase [NAD(+)], cytoplasmic (Gpd1, Q5DTS5); 1-Acyl-sn-glycerol-3-phosphate acyltransferase epsilon (Agpat5, Q9D1E8); 1-acyl-sn-glycerol-3-phosphate acyltransferase epsilon (Agpat5, Q8CGN6); Phosphatidate cytidylyltransferase 2 (Cds2, Q99L43); Phosphatidate cytidylyltransferase 2 (Cds2, Q6NSU1); CDP-diacylglycerol--glycerol-3-phosphate 3-phosphatidyltransferase, mitochondrial (Pgs1, Q8BHF7); CDP-diacylglycerol--glycerol-3-phosphate 3-phosphatidyltransferase, mitochondrial (Pgs1, Q8R4R7); Phosphatidylglycerophosphatase and protein-tyrosine phosphatase 1 (Ptpmt1, Q66GT5); Phosphatidylglycerophosphatase and protein-tyrosine phosphatase 1 (Ptpmt1, Q9D622); Glycerol-3-phosphate acyltransferase; Cardiolipin synthase

Genes in the diagram
Gpam, Crls1

Metabolites
Coenzyme A; Cytidine monophosphate; Cytidine triphosphate; Dihydroxyacetone phosphate; Glycerol 3-phosphate; Hydrogen Ion; Isotridecanoyl-CoA; LysoPA(i-13:0/0:0); NAD; NADH; PG(16:0/16:0); Phosphate; Pyrophosphate; Tetradecanoyl-CoA ; Water

Reactions among these elements
1. Dihydroxyacetone phosphate + NADH => Glycerol 3-phosphate + NAD; enzyme: Glycerol-3-phosphate dehydrogenase [NAD(+)], cytoplasmic (Gpd1)
2. Isotridecanoyl-CoA + Glycerol 3-phosphate => Coenzyme A + LysoPA(i-13:0/0:0); enzyme: Glycerol-3-phosphate acyltransferase

References
PMID 3027100, PMID 3755721, PMID 3015943, PMID 1721057, PMID 16682971, PMID 16141072